One subsystem of Treponema_bryantii_NK4A124_[TrebryNK4A124_FD] (thh32/MiMiC2), a genome-scale metabolic model of Treponema bryantii NK4A124: 6 reactions and 4 genes.

reaction | equation | compartment | EC | gene rule | PMID
Formate:tetrahydrofolate ligase (ADP-forming) | ATP + Formate + Tetrahydrofolate => ADP + Phosphate + 10-Formyltetrahydrofolate | cytosol | 6.3.4.3 | scaffold00004_28939_30534 | -
5,10-Methenyltetrahydrofolate 5-hydrolase(decyclizing) | H2O + 5-10-Methenyltetrahydrofolate <=> H+ + 10-Formyltetrahydrofolate | cytosol | 3.5.4.9 | scaffold00005_131162_132019 | -
5,10-methylenetetrahydrofolate:NADP+ oxidoreductase | NADP + 5-10-Methylenetetrahydrofolate <=> NADPH + 5-10-Methenyltetrahydrofolate | cytosol | 1.5.1.5 | scaffold00005_131162_132019 | -
5-methyltetrahydrofolate:NADP+ oxidoreductase | H+ + NADPH + 5-10-Methylenetetrahydrofolate => NADP + 5-Methyltetrahydrofolate | cytosol | 1.5.1.20, 1.1.1.171 | scaffold00010_132674_131808 or scaffold00012_91614_92441 | -
5-methyltetrahydrofolate:NAD+ oxidoreductase | H+ + NADH + 5-10-Methylenetetrahydrofolate => NAD + 5-Methyltetrahydrofolate | cytosol | 1.5.1.20, 1.1.1.171 | scaffold00010_132674_131808 or scaffold00012_91614_92441 | -
5-methyltetrahydrofolate:ferredoxin oxidoreductase | 2 H+ + 5-10-Methylenetetrahydrofolate + 2 Reducedferredoxin => 5-Methyltetrahydrofolate + 2 Oxidizedferredoxin | cytosol | 1.5.7.1 | scaffold00010_132674_131808 or scaffold00012_91614_92441 | -

Subsystem: reductive acetyl coenzyme A pathway I (homoacetogenic bacteria)